SRR9205826.asm1 (Gibbons-Lab/2021_microbiome_course_data): PHAs Metabolism
Organism: an organism or community that the file does not name
95 reactions and 3 genes.
The model file names no subsystems; reactions are grouped by the subsystem or pathway that their identifiers have in BiGG, VMH, KEGG or MetaCyc, so a group may be only a fragment of its pathway.

1. 3 Hydroxyacyl ACPCoA Transacylase (3HAACOAT80)
   (R)-3-Hydroxyoctanoyl-[acyl-carrier protein] + CoA <-> Acyl carrier protein + (R)-Hydroxyoctanoyl-CoA  (cytosol)

2. 3 hydroxyacyl Coa dehydratase   3R  3 hydroxyoctanoyl CoA (RECOAH3)
   (R)-Hydroxyoctanoyl-CoA <-> H2O + Trans-Oct-2-enoyl-CoA  (cytosol)
   Genes: k141_24_46

3. R hydroxy acyl CoA thioesterase  C80 (RHACOAE80)
   (R)-Hydroxyoctanoyl-CoA + H2O -> 3 hydroxyoctanoic acid + CoA + H+  (cytosol)

4. R 3 Hydroxyacid Acyl CoA Synthetase  C80 (ACSPHAC80)
   3 hydroxyoctanoic acid + ATP + CoA -> (R)-Hydroxyoctanoyl-CoA + AMP + Diphosphate  (cytosol)
   Genes: k141_8_421

5. 3R  3 Hydroxyacyl CoANADP oxidoreductase (RHACOAR80), EC 1.1.1.36
   3-Oxooctanoyl-CoA + H+ + NADPH <-> (R)-Hydroxyoctanoyl-CoA + NADP+  (cytosol)
   Genes: k141_23_131

6. R 3 Hydroxyacid Acyl CoA Synthetase  C40 (ACSPHAC40)
   ATP + (R)-3-Hydroxybutanoate + CoA -> (R)-3-Hydroxybutyryl-CoA + AMP + Diphosphate  (cytosol)
   Genes: k141_8_421

7. 3R  3 Hydroxyacyl CoANADP oxidoreductase (RHACOAR100), EC 1.1.1.36
   3-Oxodecanoyl-CoA + H+ + NADPH <-> (R)-Hydroxydecanoyl-CoA + NADP+  (cytosol)
   Genes: k141_23_131

8. 3 hydroxyacyl Coa dehydratase   3R  3 hydroxydecanoyl CoA (RECOAH4)
   (R)-Hydroxydecanoyl-CoA <-> Trans-Dec-2-enoyl-CoA + H2O  (cytosol)
   Genes: k141_24_46

9. R hydroxy acyl CoA thioesterase  C100 (RHACOAE100)
   (R)-Hydroxydecanoyl-CoA + H2O -> 3 hydroxydecanoic acid + CoA + H+  (cytosol)

10. R 3 Hydroxyacid Acyl CoA Synthetase  C100 (ACSPHAC100)
   3 hydroxydecanoic acid + ATP + CoA -> (R)-Hydroxydecanoyl-CoA + AMP + Diphosphate  (cytosol)
   Genes: k141_8_421

11. 3R  3 Hydroxyacyl CoANADP oxidoreductase (RHACOAR101)
   3 oxo 4Z decenoyl CoA + H+ + NADPH <-> 3 Hydroxy 4Z decenoyl CoA + NADP+  (cytosol)
   Genes: k141_23_131

12. 3 hydroxyacyl Coa dehydratase   R  3 hydroxy  4Z  decenyl CoA (RECOAH26)
   3 Hydroxy 4Z decenoyl CoA <-> 2 trans 4 cis decadienoyl CoA + H2O  (cytosol)
   Genes: k141_24_46

13. R hydroxy phenyl acyl CoA thioesterase  C101 (RHACOAEP101)
   3 Hydroxy 4Z decenoyl CoA + H2O -> 3 Hydroxy 4Z decenic acid + CoA + H+  (cytosol)

14. R 3 Hydroxyacid Acyl CoA Synthetase  C101 (ACSPHAC101)
   3 Hydroxy 4Z decenic acid + ATP + CoA -> 3 Hydroxy 4Z decenoyl CoA + AMP + Diphosphate  (cytosol)
   Genes: k141_8_421

15. R  Hydroxyacyl CoANADP oxidoreductase (RHACOAR120)
   3-Oxododecanoyl-CoA + H+ + NADPH <-> (R)-3-Hydroxydodecanoyl-CoA + NADP+  (cytosol)
   Genes: k141_23_131

16. 3 hydroxyacyl Coa dehydratase   3R  3 hydroxydodecanoyl CoA (RECOAH5)
   (R)-3-Hydroxydodecanoyl-CoA <-> Trans-Dodec-2-enoyl-CoA + H2O  (cytosol)
   Genes: k141_24_46

17. R hydroxy acyl CoA thioesterase  C120 (RHACOAE120)
   (R)-3-Hydroxydodecanoyl-CoA + H2O -> 3 Hydroxydodecanoic acid + CoA + H+  (cytosol)

18. R 3 Hydroxyacid Acyl CoA Synthetase  C120 (ACSPHAC120)
   3 Hydroxydodecanoic acid + ATP + CoA -> (R)-3-Hydroxydodecanoyl-CoA + AMP + Diphosphate  (cytosol)
   Genes: k141_8_421

19. R  Hydroxyacyl CoANADP oxidoreductase (RHACOAR121d5)
   3 oxo 5Z dodedecenyl CoA + H+ + NADPH <-> (R)-Hydroxydodecanoyl-5-en-CoA + NADP+  (cytosol)
   Genes: k141_23_131

20. 3 hydroxyacyl Coa dehydratase   3R  3 hydroxy  5Z  dodedecenyl CoA (RECOAH22)
   (R)-Hydroxydodecanoyl-5-en-CoA <-> Trans cis dodedeca 2 5 dienoyl CoA + H2O  (cytosol)
   Genes: k141_24_46

21. R hydroxy acyl CoA thioesterase  C121 (RHACOAE121)
   (R)-Hydroxydodecanoyl-5-en-CoA + H2O -> 3 Hydroxydodecanoic 5 en acid + CoA + H+  (cytosol)

22. R 3 Hydroxyacid Acyl CoA Synthetase  C121 (ACSPHAC121)
   3 Hydroxydodecanoic 5 en acid + ATP + CoA -> (R)-Hydroxydodecanoyl-5-en-CoA + AMP + Diphosphate  (cytosol)
   Genes: k141_8_421

23. R  Hydroxyacyl CoANADP oxidoreductase (RHACOAR121d6)
   3 oxo 6Z dodedecenyl CoA + H+ + NADPH <-> 3 hydroxy 6Z dodedecenyl CoA + NADP+  (cytosol)
   Genes: k141_23_131

24. 3 hydroxyacyl Coa dehydratase   R  3 hydroxy  6Z  dodedecenyl CoA (RECOAH25)
   3 hydroxy 6Z dodedecenyl CoA <-> Trans cis dodedec 2 6 dienoyl CoA + H2O  (cytosol)
   Genes: k141_24_46

25. R hydroxy acyl CoA thioesterase  C121d6 (RHACOAE121d6)
   3 hydroxy 6Z dodedecenyl CoA + H2O -> 3 Hydroxydodecanoic 6 en acid + CoA + H+  (cytosol)

26. R 3 Hydroxyacid Acyl CoA Synthetase  C121d6 (ACSPHAC121d6)
   3 Hydroxydodecanoic 6 en acid + ATP + CoA -> 3 hydroxy 6Z dodedecenyl CoA + AMP + Diphosphate  (cytosol)
   Genes: k141_8_421

27. 3R  3 Hydroxyacyl CoANADP oxidoreductase (RHACOAR140), EC 1.1.1.36
   3-Oxotetradecanoyl-CoA + H+ + NADPH <-> (R)-3-hydroxytetradecanoyl-coa + NADP+  (cytosol)
   Genes: k141_23_131

28. 3 hydroxyacyl Coa dehydratase   3R  3 hydroxytetradecanoyl CoA (RECOAH6)
   (R)-3-hydroxytetradecanoyl-coa <-> H2O + Trans-Tetradec-2-enoyl-CoA  (cytosol)
   Genes: k141_24_46

29. R hydroxy acyl CoA thioesterase  C140 (RHACOAE140)
   (R)-3-hydroxytetradecanoyl-coa + H2O -> 3 Hydroxytetradecanoic acid + CoA + H+  (cytosol)

30. R 3 Hydroxyacid Acyl CoA Synthetase  C140 (ACSPHAC140)
   3 Hydroxytetradecanoic acid + ATP + CoA -> (R)-3-hydroxytetradecanoyl-coa + AMP + Diphosphate  (cytosol)
   Genes: k141_8_421

31. R  Hydroxyacyl CoANADP oxidoreductase (RHACOAR141d5)
   3 oxo 5Z tetradecenyl CoA + H+ + NADPH <-> 3 hydroxy 5Z tetradecenyl CoA + NADP+  (cytosol)
   Genes: k141_23_131

32. 3 hydroxyacyl Coa dehydratase   3R  3 hydroxy  5Z  tetradecenyl CoA (RECOAH23)
   3 hydroxy 5Z tetradecenyl CoA <-> H2O + Trans cis tetradeca 2 5 dienoyl CoA  (cytosol)
   Genes: k141_24_46

33. R hydroxy acyl CoA thioesterase  C141 (RHACOAE141d5)
   3 hydroxy 5Z tetradecenyl CoA + H2O -> 3 hydroxy 5Z tetradecenic acid + CoA + H+  (cytosol)

34. R 3 Hydroxyacid Acyl CoA Synthetase  C141 (ACSPHAC141d5)
   3 hydroxy 5Z tetradecenic acid + ATP + CoA -> 3 hydroxy 5Z tetradecenyl CoA + AMP + Diphosphate  (cytosol)
   Genes: k141_8_421

35. R  Hydroxyacyl CoANADP oxidoreductase (RHACOAR141d7)
   3 oxo 7Z tetradecenyl CoA + H+ + NADPH <-> (R)-3-hydroxy-cis-myristol-7-eoyl-CoA + NADP+  (cytosol)
   Genes: k141_23_131

36. 3 hydroxyacyl Coa dehydratase   3R  3 hydroxy  7Z  tetradecenyl CoA (RECOAH21)
   (R)-3-hydroxy-cis-myristol-7-eoyl-CoA <-> H2O + Trans cis tetradeca 2 7 dienoyl CoA  (cytosol)
   Genes: k141_24_46

37. R hydroxy acyl CoA thioesterase  C141 (RHACOAE141)
   (R)-3-hydroxy-cis-myristol-7-eoyl-CoA + H2O -> 3 hydroxy cis myristol 7 en + CoA + H+  (cytosol)

38. R 3 Hydroxyacid Acyl CoA Synthetase  C141 (ACSPHAC141)
   3 hydroxy cis myristol 7 en + ATP + CoA -> (R)-3-hydroxy-cis-myristol-7-eoyl-CoA + AMP + Diphosphate  (cytosol)
   Genes: k141_8_421

39. R  Hydroxyacyl CoANADP oxidoreductase (RHACOAR142)
   3 oxo 5Z 8Z tetradec dienyl CoA + H+ + NADPH <-> 3 hydroxy 5Z 8Z tetradecedienyl CoA + NADP+  (cytosol)
   Genes: k141_23_131

40. 3 hydroxyacyl Coa dehydratase   3R  3 hydroxy 5Z 8Z  tetradecedienyl CoA (RECOAH24)
   3 hydroxy 5Z 8Z tetradecedienyl CoA <-> H2O + Trans cis cis tetradec 2 5 8 trienoyl CoA  (cytosol)
   Genes: k141_24_46

41. R hydroxy acyl CoA thioesterase  C142 (RHACOAE142)
   3 hydroxy 5Z 8Z tetradecedienyl CoA + H2O -> 3 hydroxy 5Z 8Z tetradecedienic acid + CoA + H+  (cytosol)

42. R 3 Hydroxyacid Acyl CoA Synthetase  C142 (ACSPHAC142)
   3 hydroxy 5Z 8Z tetradecedienic acid + ATP + CoA -> 3 hydroxy 5Z 8Z tetradecedienyl CoA + AMP + Diphosphate  (cytosol)
   Genes: k141_8_421

43. 3R  3 Hydroxyacyl CoANADP oxidoreductase (RHACOAR60), EC 1.1.1.36
   3-Oxohexanoyl-CoA + H+ + NADPH <-> (R)-Hydroxyhexanoyl-CoA + NADP+  (cytosol)
   Genes: k141_23_131

44. 3 hydroxyacyl Coa dehydratase   3R  3 hydroxyhexanoyl CoA (RECOAH2)
   (R)-Hydroxyhexanoyl-CoA <-> H2O + Trans-Hex-2-enoyl-CoA  (cytosol)
   Genes: k141_24_46

45. R hydroxy acyl CoA thioesterase  C60 (RHACOAE60)
   (R)-Hydroxyhexanoyl-CoA + H2O -> 3 hydroxyhexanoic acid + CoA + H+  (cytosol)

46. R 3 Hydroxyacid Acyl CoA Synthetase  C60 (ACSPHAC60)
   3 hydroxyhexanoic acid + ATP + CoA -> (R)-Hydroxyhexanoyl-CoA + AMP + Diphosphate  (cytosol)
   Genes: k141_8_421

47. 3R  3 Hydroxyacyl CoANADP oxidoreductase (RHACOAR70)
   3 oxoheptanoyl CoA + H+ + NADPH <-> 3 Hydroxyheptanoyl CoA + NADP+  (cytosol)
   Genes: k141_23_131

48. 3 hydroxyacyl Coa dehydratase   3R  3 hydroxyheptanoyl CoA (RECOAH9)
   3 Hydroxyheptanoyl CoA <-> H2O + Hep 2 enoyl CoA  (cytosol)
   Genes: k141_24_46

49. R hydroxy acyl CoA thioesterase  C70 (RHACOAE70)
   3 Hydroxyheptanoyl CoA + H2O -> 3 hydroxyheptanoic acid + CoA + H+  (cytosol)

50. R 3 Hydroxyacid Acyl CoA Synthetase  C70 (ACSPHAC70)
   3 hydroxyheptanoic acid + ATP + CoA -> 3 Hydroxyheptanoyl CoA + AMP + Diphosphate  (cytosol)
   Genes: k141_8_421

51. 3R  3 Hydroxyacyl CoANADP oxidoreductase (RHACOAR90)
   3 Oxononanoyl CoA + H+ + NADPH <-> 3 Hydroxynonanoyl CoA + NADP+  (cytosol)
   Genes: k141_23_131

52. 3 hydroxyacyl Coa dehydratase   3R  3 hydroxynonanoyl CoA (RECOAH10)
   3 Hydroxynonanoyl CoA <-> H2O + Nona 2 enoyl CoA  (cytosol)
   Genes: k141_24_46

53. R hydroxy acyl CoA thioesterase  C90 (RHACOAE90)
   3 Hydroxynonanoyl CoA + H2O -> 3 hydroxynonanoic acid + CoA + H+  (cytosol)

54. R 3 Hydroxyacid Acyl CoA Synthetase  C90 (ACSPHAC90)
   3 hydroxynonanoic acid + ATP + CoA -> 3 Hydroxynonanoyl CoA + AMP + Diphosphate  (cytosol)
   Genes: k141_8_421

55. R  Hydroxyacyl CoANADP oxidoreductase (RHACOARP100)
   3 Oxophenyldecanoyl CoA + H+ + NADPH <-> 3 Hydroxyphenyldecanoyl CoA + NADP+  (cytosol)
   Genes: k141_23_131

56. 3 hydroxyacyl Coa dehydratase   3R  3 hydroxyphenyldecanoyl CoA (RECOAH11)
   3 Hydroxyphenyldecanoyl CoA <-> H2O + Phenyl deca 2 enoyl CoA  (cytosol)
   Genes: k141_24_46

57. R hydroxy phenyl acyl CoA thioesterase  Phenyl C100 (RHACOAEP100)
   3 Hydroxyphenyldecanoyl CoA + H2O -> 3 Hydroxy 10 phenyldecanoic acid + CoA + H+  (cytosol)

58. R 3 Hydroxyacid Acyl CoA Synthetase  Phenyl C100 (ACSPHACP100)
   3 Hydroxy 10 phenyldecanoic acid + ATP + CoA -> 3 Hydroxyphenyldecanoyl CoA + AMP + Diphosphate  (cytosol)
   Genes: k141_8_421

59. R  Hydroxyacyl CoANADP oxidoreductase (RHACOARP40)
   3 Oxophenylbutanoyl CoA + H+ + NADPH <-> 3 Hydroxyphenylbutanoyl CoA + NADP+  (cytosol)
   Genes: k141_23_131

60. 3 hydroxyacyl Coa dehydratase   3R  3 hydroxyphenylbutanoyl CoA (RECOAH17)
   3 Hydroxyphenylbutanoyl CoA <-> H2O + 4 Phenyl but 2 enoyl CoA  (cytosol)
   Genes: k141_24_46

61. R hydroxy phenyl acyl CoA thioesterase  Phenyl C40 (RHACOAEP40)
   3 Hydroxyphenylbutanoyl CoA + H2O -> 3 Hydroxyphenylbutanoic acid + CoA + H+  (cytosol)

62. R 3 Hydroxyacid Acyl CoA Synthetase  Phenyl C40 (ACSPHACP40)
   3 Hydroxyphenylbutanoic acid + ATP + CoA -> 3 Hydroxyphenylbutanoyl CoA + AMP + Diphosphate  (cytosol)
   Genes: k141_8_421

63. R  Hydroxyacyl CoANADP oxidoreductase (RHACOARP50)
   3 Oxophenylpentanoyl CoA + H+ + NADPH <-> 3 Hydroxyphenylpentanoyl CoA + NADP+  (cytosol)
   Genes: k141_23_131

64. 3 hydroxyacyl Coa dehydratase   3R  3 hydroxyphenylpentanoyl CoA (RECOAH16)
   3 Hydroxyphenylpentanoyl CoA <-> H2O + Phenyl pent 2 enoyl CoA  (cytosol)
   Genes: k141_24_46

65. R hydroxy phenyl acyl CoA thioesterase  Phenyl C50 (RHACOAEP50)
   3 Hydroxyphenylpentanoyl CoA + H2O -> 3 Hydroxy 5 phenylpentanoic acic + CoA + H+  (cytosol)

66. R 3 Hydroxyacid Acyl CoA Synthetase  Phenyl C50 (ACSPHACP50)
   3 Hydroxy 5 phenylpentanoic acic + ATP + CoA -> 3 Hydroxyphenylpentanoyl CoA + AMP + Diphosphate  (cytosol)
   Genes: k141_8_421

67. R  Hydroxyacyl CoANADP oxidoreductase (RHACOARP60)
   3 Oxophenylhexanoyl CoA + H+ + NADPH <-> 3 Hydroxyphenylhexanoyl CoA + NADP+  (cytosol)
   Genes: k141_23_131

68. 3 hydroxyacyl Coa dehydratase   3R  3 hydroxyphenylhexanoyl CoA (RECOAH15)
   3 Hydroxyphenylhexanoyl CoA <-> H2O + Phenyl hexa 2 enoyl CoA  (cytosol)
   Genes: k141_24_46

69. R hydroxy phenyl acyl CoA thioesterase  Phenyl C60 (RHACOAEP60)
   3 Hydroxyphenylhexanoyl CoA + H2O -> 3 Hydroxy 6 phenylhexanoic acid + CoA + H+  (cytosol)

70. R 3 Hydroxyacid Acyl CoA Synthetase  Phenyl C60 (ACSPHACP60)
   3 Hydroxy 6 phenylhexanoic acid + ATP + CoA -> 3 Hydroxyphenylhexanoyl CoA + AMP + Diphosphate  (cytosol)
   Genes: k141_8_421

71. R  Hydroxyacyl CoANADP oxidoreductase (RHACOARP70)
   3 Oxophenylheptanoyl CoA + H+ + NADPH <-> 3 Hydroxyphenylheptanoyl CoA + NADP+  (cytosol)
   Genes: k141_23_131

72. 3 hydroxyacyl Coa dehydratase   3R  3 hydroxyphenylheptanoyl CoA (RECOAH14)
   3 Hydroxyphenylheptanoyl CoA <-> H2O + Phenyl hepta 2 enoyl CoA  (cytosol)
   Genes: k141_24_46

73. R hydroxy phenyl acyl CoA thioesterase  Phenyl C70 (RHACOAEP70)
   3 Hydroxyphenylheptanoyl CoA + H2O -> 3 Hydroxy 7 phenylheptanoic acid + CoA + H+  (cytosol)

74. R 3 Hydroxyacid Acyl CoA Synthetase  Phenyl C70 (ACSPHACP70)
   3 Hydroxy 7 phenylheptanoic acid + ATP + CoA -> 3 Hydroxyphenylheptanoyl CoA + AMP + Diphosphate  (cytosol)
   Genes: k141_8_421

75. R  Hydroxyacyl CoANADP oxidoreductase (RHACOARP80)
   3 Oxophenyloctanoyl CoA + H+ + NADPH <-> 3 Hydroxyphenyloctanoyl CoA + NADP+  (cytosol)
   Genes: k141_23_131

76. 3 hydroxyacyl Coa dehydratase   3R  3 hydroxyphenyloctanoyl CoA (RECOAH13)
   3 Hydroxyphenyloctanoyl CoA <-> H2O + Phenyl octa 2 enoyl CoA  (cytosol)
   Genes: k141_24_46

77. R hydroxy phenyl acyl CoA thioesterase  Phenyl C80 (RHACOAEP80)
   3 Hydroxyphenyloctanoyl CoA + H2O -> 3 Hydroxy 8 phenyloctanoic acid + CoA + H+  (cytosol)

78. R 3 Hydroxyacid Acyl CoA Synthetase  Phenyl C80 (ACSPHACP80)
   3 Hydroxy 8 phenyloctanoic acid + ATP + CoA -> 3 Hydroxyphenyloctanoyl CoA + AMP + Diphosphate  (cytosol)
   Genes: k141_8_421

79. R  Hydroxyacyl CoANADP oxidoreductase (RHACOARP90)
   3 Oxophenylnonanoyl CoA + H+ + NADPH <-> 3 Hydroxyphenylnonanoyl CoA + NADP+  (cytosol)
   Genes: k141_23_131

80. 3 hydroxyacyl Coa dehydratase   3R  3 hydroxyphenylnonanoyl CoA (RECOAH12)
   3 Hydroxyphenylnonanoyl CoA <-> H2O + Phenyl nona 2 enoyl CoA  (cytosol)
   Genes: k141_24_46

81. R hydroxy phenyl acyl CoA thioesterase  Phenyl C90 (RHACOAEP90)
   3 Hydroxyphenylnonanoyl CoA + H2O -> 3 Hydroxy 9 phenylnonanoic acid + CoA + H+  (cytosol)

82. R 3 Hydroxyacid Acyl CoA Synthetase  Phenyl C90 (ACSPHACP90)
   3 Hydroxy 9 phenylnonanoic acid + ATP + CoA -> 3 Hydroxyphenylnonanoyl CoA + AMP + Diphosphate  (cytosol)
   Genes: k141_8_421

83. R  Hydroxyacyl CoANADP oxidoreductase (RHACOART60)
   3 Oxo 6 acetylthiohexanoyl CoA + H+ + NADPH <-> 3 Hydroxy 6 acetylthiohexanoyl CoA + NADP+  (cytosol)
   Genes: k141_23_131

84. 3 hydroxyacyl Coa dehydratase   3R  3 hydroxy 6 acetylthiohexanoyl CoA (RECOAH19)
   3 Hydroxy 6 acetylthiohexanoyl CoA <-> 6 acetylthiohex 2 enoyl CoA + H2O  (cytosol)
   Genes: k141_24_46

85. R hydroxy acetylthio acyl CoA thioesterase  Acetylthio C60 (RHACOAET60)
   3 Hydroxy 6 acetylthiohexanoyl CoA + H2O -> 3 Hydroxy 6acetylthiohexanoic acid + CoA + H+  (cytosol)

86. R 3 Hydroxyacid Acyl CoA Synthetase  Acetylthio C60 (ACSPHACT60)
   3 Hydroxy 6acetylthiohexanoic acid + ATP + CoA -> 3 Hydroxy 6 acetylthiohexanoyl CoA + AMP + Diphosphate  (cytosol)
   Genes: k141_8_421

87. R 3 Hydroxyacid Acyl CoA Synthetase  C160 (ACSPHAC160)
   3 Hydroxyhexadecanoic acid + ATP + CoA -> 3 Hydroxyhexadecanoyl CoA + AMP + Diphosphate  (cytosol)
   Genes: k141_8_421

88. 3 hydroxyacyl Coa dehydratase   3R  3 hydroxyhexadecanoyl CoA (RECOAH7)
   3 Hydroxyhexadecanoyl CoA <-> H2O + Trans-Hexadec-2-enoyl-CoA  (cytosol)
   Genes: k141_24_46

89. R hydroxy acyl CoA thioesterase  C160 (RHACOAE160)
   3 Hydroxyhexadecanoyl CoA + H2O -> 3 Hydroxyhexadecanoic acid + CoA + H+  (cytosol)

90. R 3 Hydroxyacid Acyl CoA Synthetase  C50 (ACSPHAC50)
   3 Hydroxypentanoic acid + ATP + CoA -> 3 Hydroxpypentoyl CoA + AMP + Diphosphate  (cytosol)
   Genes: k141_8_421

91. 3 hydroxyacyl Coa dehydratase   3R  3 hydroxypentanoyl CoA (RECOAH8)
   3 Hydroxpypentoyl CoA <-> H2O + Pent-2-enoyl-CoA  (cytosol)
   Genes: k141_24_46

92. R hydroxy acyl CoA thioesterase  C50 (RHACOAE50)
   3 Hydroxpypentoyl CoA + H2O -> 3 Hydroxypentanoic acid + CoA + H+  (cytosol)

93. R 3 Hydroxyacid Acyl CoA Synthetase  Acetylthio C40 (ACSPHACT40)
   3 Hydroxy 4 acetylthiobutanoic acid + ATP + CoA -> 3 Hydroxy 4 acetylthiobutanyl CoA + AMP + Diphosphate  (cytosol)
   Genes: k141_8_421

94. 3 hydroxyacyl Coa dehydratase   3R  3 hydroxy 4 acetylthiobutanoyl CoA (RECOAH20)
   3 Hydroxy 4 acetylthiobutanyl CoA <-> 4 acetylthiobut 2 enoyl CoA + H2O  (cytosol)
   Genes: k141_24_46

95. R hydroxy acetylthio acyl CoA thioesterase  Acetylthio C40 (RHACOAET40)
   3 Hydroxy 4 acetylthiobutanyl CoA + H2O -> 3 Hydroxy 4 acetylthiobutanoic acid + CoA + H+  (cytosol)